bin7.fa_assembly.RAST.mdl (vicru93/Community-scale-metabolic-modelling-in-AD): Transport, extracellular
Organism: an organism or community that the file does not name
12 reactions and 14 genes.
The model file names no subsystems; reactions are grouped by the subsystem or pathway that their identifiers have in BiGG, VMH, KEGG or MetaCyc, so a group may be only a fragment of its pathway.

reaction | equation | compartment | EC | gene rule | PMID
rxn05654_c0: Transport of succinate, extracellular | Succinate [extracellular space] + H+ [extracellular space] ⇌ Succinate [cytosol] + H+ [cytosol] | several | 2.A.56.-.- | bin7.fa_assembly.RAST.CDS.149 and bin7.fa_assembly.RAST.CDS.149_mRNA | -
rxn05211_c0: Transport of citrate, extracellular | H+ [extracellular space] + Citrate [extracellular space] ⇌ H+ [cytosol] + Citrate [cytosol] | several | 2.A.1.6.- | bin7.fa_assembly.RAST.CDS.704_mRNA and bin7.fa_assembly.RAST.CDS.704 | -
rxn05612_c0: melibiose transport in via symport | H+ [extracellular space] + Melibiose [extracellular space] ⇌ H+ [cytosol] + Melibiose [cytosol] | several | - | bin7.fa_assembly.RAST.CDS.1485 and bin7.fa_assembly.RAST.CDS.1485_mRNA | -
rxn05602_c0: L-lactate reversible transport via proton symport | H+ [extracellular space] + L-Lactate [extracellular space] ⇌ H+ [cytosol] + L-Lactate [cytosol] | several | - | bin7.fa_assembly.RAST.CDS.2675 and bin7.fa_assembly.RAST.CDS.2675_mRNA | -
rxn05313_c0: phosphate transport in/out via three Na+ symporter | Phosphate [extracellular space] + 3 Na+ [extracellular space] → Phosphate [cytosol] + 3 Na+ [cytosol] | several | 2.A.58.-.- | bin7.fa_assembly.RAST.CDS.1393 and bin7.fa_assembly.RAST.CDS.1393_mRNA and bin7.fa_assembly.RAST.CDS.738 and bin7.fa_assembly.RAST.CDS.738_mRNA | -
rxn09165_c0: Pantothenate sodium symporter (periplasm) | PAN [extracellular space] + Na+ [extracellular space] ⇌ PAN [cytosol] + Na+ [cytosol] | several | - | bin7.fa_assembly.RAST.CDS.3029 and bin7.fa_assembly.RAST.CDS.3029_mRNA | -
rxn05469_c0: pyruvate reversible transport via proton symport | Pyruvate [extracellular space] + H+ [extracellular space] ⇌ Pyruvate [cytosol] + H+ [cytosol] | several | - | - | -
rxn05468_c0: O2 transport via diffusion | O2 [extracellular space] → O2 [cytosol] | several | - | - | -
rxn10570_c0: Methanol diffusion | Methanol [extracellular space] ⇌ Methanol [cytosol] | several | - | - | -
rxn08689_c0: h2s transport (periplasm) | H2S [cytosol] ⇌ H2S [extracellular space] | several | - | - | -
rxn09657_c0: Thiamine transporter | H+ [extracellular space] + Thiamin [extracellular space] → Thiamin [cytosol] + H+ [cytosol] | several | - | - | -
rxn13360_c0: NADP transporter | NADP [extracellular space] → NADP [cytosol] | several | - | - | -

Genes: bin7.fa_assembly.RAST.CDS.149, bin7.fa_assembly.RAST.CDS.149_mRNA, bin7.fa_assembly.RAST.CDS.704_mRNA, bin7.fa_assembly.RAST.CDS.704, bin7.fa_assembly.RAST.CDS.1485, bin7.fa_assembly.RAST.CDS.1485_mRNA, bin7.fa_assembly.RAST.CDS.2675, bin7.fa_assembly.RAST.CDS.2675_mRNA, bin7.fa_assembly.RAST.CDS.1393, bin7.fa_assembly.RAST.CDS.1393_mRNA, bin7.fa_assembly.RAST.CDS.738, bin7.fa_assembly.RAST.CDS.738_mRNA, bin7.fa_assembly.RAST.CDS.3029, bin7.fa_assembly.RAST.CDS.3029_mRNA